Starch and sucrose metabolism in Escherichia coli P0299438 4
Subsystem of AGORA2 Escherichia coli P0299438 4, a genome-scale metabolic model of Escherichia coli P0299438 4, version 2.01. It holds 20 reactions and 14 genes.

- Maltose + maltotriose -> D-glucose + Maltotetraose in the cytosol. Amylomaltase (maltotriose) (EC 2.4.1.25), encoded by ECP02994384_RS19730.
- Maltose + phosphate <-> beta D-Glucose 1-phosphate + D-glucose in the cytosol. Maltose phosphorylase (EC 2.4.1.8), encoded by ECP02994384_RS07985 and ECP02994384_RS07985.
- phosphate + Trehalose <-> beta D-Glucose 1-phosphate + D-glucose in the cytosol. alpha,alpha-Trehalose:orthophosphate beta-D-glucosyltransferase (EC 2.4.1.64), encoded by ECP02994384_RS07985 and ECP02994384_RS07985.
- Maltose + Maltotetraose -> D-glucose + maltopentaose in the cytosol. Amylomaltase (maltotetraose) (EC 2.4.1.25), encoded by ECP02994384_RS19730.
- Maltose + maltopentaose -> D-glucose + Maltohexaose in the cytosol. Amylomaltase (maltopentaose) (EC 2.4.1.25), encoded by ECP02994384_RS19730.
- Maltose + Maltohexaose -> D-glucose + maltoheptaose in the cytosol. Amylomaltase (maltohexaose) (EC 2.4.1.25), encoded by ECP02994384_RS19730.
- maltoheptaose + phosphate <-> D-Glucose 1-phosphate + Maltohexaose in the cytosol. Maltodextrin phosphorylase (maltoheptaose) (EC 2.4.1.1), encoded by ECP02994384_RS19735.
- maltopentaose + phosphate <-> D-Glucose 1-phosphate + Maltotetraose in the cytosol. Maltodextrin phosphorylase (maltopentaose) (EC 2.4.1.1), encoded by ECP02994384_RS19735.
- Maltohexaose + phosphate <-> D-Glucose 1-phosphate + maltopentaose in the cytosol. Maltodextrin phosphorylase (maltohexaose) (EC 2.4.1.1), encoded by ECP02994384_RS19735.
- cellobiose + H2O <-> 2 beta D-glucose in the cytosol. 1,4-beta-D-Glucan glucohydrolase, reversible (EC 3.2.1.21), encoded by ECP02994384_RS12565.
- ADP alpha-D-glucoside(2-) -> ADP + Glycogen + H+ in the cytosol. glycogen synthase (ADPGlc) (EC 2.4.1.21), encoded by ECP02994384_RS19805.
- Glycogen + phosphate -> D-Glucose 1-phosphate in the cytosol. glycogen phosphorylase, encoded by ECP02994384_RS19735 or ECP02994384_RS19800.
- H2O + Maltose -> 2 D-glucose in the cytosol. Alpha-Glucosidase (EC 3.2.1.20), encoded by ECP02994384_RS02420.
- H2O + Maltose 6-phosphate -> D-Glucose 6-phosphate + D-glucose in the cytosol. maltose-6-phosphate hydrolase (EC 3.2.1.122), no gene assigned.
- D-Glucose 6-phosphate + UDPglucose -> H+ + alpha,alpha-Trehalose 6-phosphate + UDP in the cytosol. alpha,alpha-trehalose-phosphate synthase (UDP-forming) (EC 2.4.1.15), encoded by ECP02994384_RS11035.
- H2O + alpha,alpha-Trehalose 6-phosphate -> D-Glucose 6-phosphate + D-glucose in the cytosol. trehalose-6-phosphate hydrolase (EC 3.2.1.93), encoded by ECP02994384_RS24430.
- H2O + alpha,alpha-Trehalose 6-phosphate -> phosphate + Trehalose in the cytosol. trehalose-phosphatase (EC 3.1.3.12), encoded by ECP02994384_RS11040.
- H2O + Trehalose -> 2 D-glucose in the cytosol. Alpha, Alpha-Trehalase (EC 3.2.1.28), encoded by ECP02994384_RS07270 or ECP02994384_RS26555.
- Acetyl-CoA + Maltose <-> Acetyl-maltose + CoA in the cytosol. maltose O-acetyltransferase (EC 2.3.1.79), encoded by ECP02994384_RS02705.
- H2O + UDPglucose -> D-Glucose 1-phosphate + 2 H+ + UMP in the cytosol. UDPglucose Pyrophosphohydrolase (EC 3.6.1.45, 3.6.1.8, 3.6.1.9), encoded by ECP02994384_RS02815.